AGORA2 Pseudomonas fluorescens NCIMB 11764: Glycerophospholipid metabolism (part 1 of 2)
Organism: Pseudomonas fluorescens NCIMB 11764
181 reactions and 29 genes.
Reactions are grouped by the subsystem they have in other AGORA2 strains.

1. 14-methyl-hexa-decanoyl-ACP[acyl-carrier-protein] transferase (AIHPDCOATA), EC 2.3.1.180
   14-methyl-hexa-decanoyl-ACP + CoA ⇌ acyl carrier protein + fa12coa,Anteiso-C17:0 CoA Anteisoheptadecanoyl-CoA  (cytoplasm)
   Genes: B723_RS02845 or B723_RS28765
   MetaNetX MNXR53361

2. 2-methylbutanoyl-CoA[acyl-carrier-protein] transferase (2MBCOATA), EC 2.3.1.180
   2-methylbutanoyl-CoA(4-) + acyl carrier protein ⇌ 2-methylbutanoyl-ACP,2-methylbutyryl-ACP + CoA  (cytoplasm)
   Genes: B723_RS02845 or B723_RS28765
   MetaNetX MNXR53357

3. 12-methyl-tetra-decanoyl-ACP[acyl-carrier-protein] transferase (AIPDCOATA), EC 2.3.1.180
   12-methyl-tetra-decanoyl-ACP + CoA ⇌ acyl carrier protein + fa4coa,Anteiso-C15:0 CoA Anteisopentadecanoyl-CoA  (cytoplasm)
   Genes: B723_RS28765 or B723_RS02845
   MetaNetX MNXR53360

4. 2-methylpropionyl-CoA[acyl-carrier-protein] transferase (IBCOATA), EC 2.3.1.180
   acyl carrier protein + isobutyryl-CoA(4-) ⇌ 2-methylpropionyl-ACP,isobutyryl-ACP + CoA  (cytoplasm)
   Genes: B723_RS02845 or B723_RS28765
   MetaNetX MNXR53359

5. 14-methyl-pentadecanoyl-ACP[acyl-carrier-protein] transferase (IHDCOATA), EC 2.3.1.180
   14-methyl-pentadecanoyl-ACP + CoA ⇌ acyl carrier protein + fa6coa,Iso-C16:0 CoA Isohexadecanoyl-CoA  (cytoplasm)
   Genes: B723_RS28765 or B723_RS02845
   MetaNetX MNXR53365

6. 15-methyl-hexa-decanoyl-ACP[acyl-carrier-protein] transferase (IHPDCOATA), EC 2.3.1.180
   15-methyl-hexa-decanoyl-ACP + CoA ⇌ acyl carrier protein + fa11coa, Iso-C17:0 CoA Isoheptadecanoyl-CoA  (cytoplasm)
   Genes: B723_RS28765 or B723_RS02845
   MetaNetX MNXR53363

7. 13-methyl-tetra-decanoyl-ACP[acyl-carrier-protein] transferase (IPDCOATA), EC 2.3.1.180
   13-methyl-tetra-decanoyl-ACP + CoA ⇌ acyl carrier protein + fa3coa,Iso-C15:0 CoA Isopentadecanoyl-CoA  (cytoplasm)
   Genes: B723_RS28765 or B723_RS02845
   MetaNetX MNXR53362

8. 12-methyl-tridecanoyl-ACP[acyl-carrier-protein] transferase (ITDCOATA), EC 2.3.1.180
   12-methyl-tridecanoyl-ACP + CoA ⇌ acyl carrier protein + fa1coa,Iso-C14:0 CoA Isotetradecanoyl-CoA  (cytoplasm)
   Genes: B723_RS28765 or B723_RS02845
   MetaNetX MNXR53364

9. 3-methylbutanoyl-CoA[acyl-carrier-protein] transferase (IVCOATA), EC 2.3.1.180
   acyl carrier protein + Isovaleryl-CoA ⇌ 3-methylbutanoyl-ACP,isovaleryl-ACP + CoA  (cytoplasm)
   Genes: B723_RS28765 or B723_RS02845
   MetaNetX MNXR53358

10. hexadecanoyl-ACP[acyl-carrier-protein] transferase (PMTCOATA), EC 2.3.1.180
   CoA + Palmitoyl-ACP (n-C16:0ACP) ⇌ acyl carrier protein + Palmitoyl-CoA (n-C16:0CoA)  (cytoplasm)
   Genes: B723_RS28765 or B723_RS02845
   MetaNetX MNXR78083

11. stearyl-ACP[acyl-carrier-protein] transferase (STCOATA), EC 2.3.1.180
   CoA + Octadecanoyl-ACP (n-C18:0ACP) ⇌ acyl carrier protein + Stearoyl-CoA (n-C18:0CoA)  (cytoplasm)
   Genes: B723_RS02845 or B723_RS28765
   MetaNetX MNXR53368

12. tetradecanoyl-ACP[acyl-carrier-protein] transferase (TDCOATA), EC 2.3.1.180
   CoA + Myristoyl-ACP (n-C14:0ACP) ⇌ acyl carrier protein + Tetradecanoyl-CoA (n-C14:0CoA)  (cytoplasm)
   Genes: B723_RS28765 or B723_RS02845
   MetaNetX MNXR53366

13. myristoyl-1-acylglycerol-3-phosphate O-acyltransferase (ACOAAGPAT140), EC 2.3.1.51
   1-tetradecanoyl-sn-glycerol 3-phosphate + Tetradecanoyl-CoA (n-C14:0CoA) → CoA + 1,2-ditetradecanoyl-sn-glycerol 3-phosphate  (cytoplasm)
   Genes: B723_RS14735 or B723_RS12155 or B723_RS05265 or B723_RS17945
   MetaNetX MNXR94333

14. CDP-diacylglycerol synthetase (n-C14:0) (DASYN140), EC 2.7.7.41
   CTP + H+ + 1,2-ditetradecanoyl-sn-glycerol 3-phosphate → CDP-1,2-ditetradecanoylglycerol + Diphosphate  (cytoplasm)
   Genes: B723_RS17940 or B723_RS11345
   MetaNetX MNXR82152

15. Phosphatidylglycerol synthase (n-C14:0) (PGSA140), EC 2.7.8.5
   CDP-1,2-ditetradecanoylglycerol + Glycerol 3-phosphate → CMP + H+ + Phosphatidylglycerophosphate (ditetradecanoyl, n-C14:0)  (cytoplasm)
   Genes: B723_RS17950 or B723_RS19425
   MetaNetX MNXR69693

16. phosphatidylglycerol phosphate phosphatase (n-C14:0) (PGPP140), EC 3.1.3.27
   H2O + Phosphatidylglycerophosphate (ditetradecanoyl, n-C14:0) → Phosphatidylglycerol (ditetradecanoyl, n-C14:0) + phosphate  (cytoplasm)
   Genes: B723_RS01480
   MetaNetX MNXR94243

17. myristoyl-cardiolipin synthase (CLPNS140), EC 2.7.8.-
   2 Phosphatidylglycerol (ditetradecanoyl, n-C14:0) ⇌ cardiolipin (tetratetradecanoyl, n-C14:0) + Glycerol  (cytoplasm)
   Genes: B723_RS04000 or B723_RS01600 or B723_RS12185 or B723_RS04755
   MetaNetX MNXR94338

18. palmitoyl-cardiolipin synthase (CLPNS160), EC 2.7.8.-
   2 Phosphatidylglycerol (dihexadecanoyl, n-C16:0) ⇌ cardiolipin (tetrahexadecanoyl, n-C16:0) + Glycerol  (cytoplasm)
   Genes: B723_RS01600 or B723_RS04755 or B723_RS12185 or B723_RS04000
   MetaNetX MNXR80553

19. stearoyl-cardiolipin synthase (CLPNS180), EC 2.7.8.-
   2 Phosphatidylglycerol (dioctadecanoyl, n-C18:0) ⇌ cardiolipin (tetraoctadecanoyl, n-C18:0) + Glycerol  (cytoplasm)
   Genes: B723_RS04000 or B723_RS01600 or B723_RS04755 or B723_RS12185
   MetaNetX MNXR80555

20. anteisopentadecanoyl-cardiolipin synthase (CLPNSAI15), EC 2.7.8.-
   2 Phosphatidylglycerol (12-methyl-tetradecanoyl, anteiso-C15) ⇌ cardiolipin (12-methyl-tetradecanoyl, anteiso-C15) + Glycerol  (cytoplasm)
   Genes: B723_RS04000 or B723_RS01600 or B723_RS12185 or B723_RS04755
   MetaNetX MNXR80560

21. anteisoheptadecanoyl-cardiolipin synthase (CLPNSAI17), EC 2.7.8.-
   2 Phosphatidylglycerol (14-methyl-hexadecanoyl, anteiso-C17) ⇌ cardiolipin (14-methyl-hexadecanoyl, anteiso-C17) + Glycerol  (cytoplasm)
   Genes: B723_RS04755 or B723_RS12185 or B723_RS01600 or B723_RS04000
   MetaNetX MNXR80557

22. isotetradecanoyl-cardiolipin synthase (CLPNSI14), EC 2.7.8.-
   2 Phosphatidylglycerol (12-methyltridecanoyl, iso-C14) ⇌ cardiolipin (12-methyl-tridecanoyl, iso-C14) + Glycerol  (cytoplasm)
   Genes: B723_RS04000 or B723_RS01600 or B723_RS04755 or B723_RS12185
   MetaNetX MNXR80558

23. isopentadecanoyl-cardiolipin synthase (CLPNSI15), EC 2.7.8.-
   2 Phosphatidylglycerol (13-methyltetradecanoyl, iso-C15) ⇌ cardiolipin (13-methyl-tetradecanoyl, iso-C15) + Glycerol  (cytoplasm)
   Genes: B723_RS04755 or B723_RS12185 or B723_RS01600 or B723_RS04000
   MetaNetX MNXR80559

24. isohexadecanoyl-cardiolipin synthase (CLPNSI16), EC 2.7.8.-
   2 Phosphatidylglycerol (14-methylpentadecanoyl, iso-C16) ⇌ cardiolipin (14-methyl-pentadecanoyl, iso-C16) + Glycerol  (cytoplasm)
   Genes: B723_RS04000 or B723_RS01600 or B723_RS04755 or B723_RS12185
   MetaNetX MNXR80561

25. isoheptadecanoyl-cardiolipin synthase (CLPNSI17), EC 2.7.8.-
   2 Phosphatidylglycerol (15-methyl-hexadecanoyl, iso-C17) ⇌ cardiolipin (15-methyl-hexadecanoyl, iso-C17) + Glycerol  (cytoplasm)
   Genes: B723_RS04755 or B723_RS12185 or B723_RS01600 or B723_RS04000
   MetaNetX MNXR80556

26. Glycerol Kinase (GLYK), EC 2.7.1.30
   ATP + Glycerol → ADP + Glycerol 3-phosphate + H+  (cytoplasm)
   Genes: B723_RS30615
   Rhea 21647; KEGG R00847; MetaNetX MNXR100348

27. glycerol-3-phosphate acyltransferase (C12:0) (G3PAT120), EC 2.3.1.15
   Dodecanoyl-ACP (n-C12:0ACP) + Glycerol 3-phosphate → 1-acyl-sn-glycerol 3-phosphate(2-) + acyl carrier protein  (cytoplasm)
   Genes: B723_RS11240 or (B723_RS02150 and B723_RS28770)
   MetaNetX MNXR55513

28. 1-tetradecanoyl-sn-glycerol 3-phosphate O-acyltransferase (n-C12:0) (AGPAT120), EC 2.3.1.51
   1-acyl-sn-glycerol 3-phosphate(2-) + Dodecanoyl-ACP (n-C12:0ACP) → acyl carrier protein + 1,2-didodecanoyl-sn-glycerol 3-phosphate  (cytoplasm)
   Genes: B723_RS14735 or B723_RS12155 or B723_RS05265 or B723_RS17945
   MetaNetX MNXR68311

29. CDP-diacylglycerol synthetase (n-C12:0) (DASYN120), EC 2.7.7.41
   CTP + H+ + 1,2-didodecanoyl-sn-glycerol 3-phosphate → CDP-1,2-didodecanoylglycerol + Diphosphate  (cytoplasm)
   Genes: B723_RS17940 or B723_RS11345
   MetaNetX MNXR68647

30. Phosphatidylglycerol synthase (n-C12:0) (PGSA120), EC 2.7.8.5
   CDP-1,2-didodecanoylglycerol + Glycerol 3-phosphate → CMP + H+ + Phosphatidylglycerophosphate (didodecanoyl, n-C12:0)  (cytoplasm)
   Genes: B723_RS19425 or B723_RS17950
   MetaNetX MNXR69692

31. phosphatidylglycerol phosphate phosphatase (n-C14:0) (PGPP120), EC 3.1.3.27
   H2O + Phosphatidylglycerophosphate (didodecanoyl, n-C12:0) → Phosphatidylglycerol (didodecanoyl, n-C12:0) + phosphate  (cytoplasm)
   Genes: B723_RS01480
   MetaNetX MNXR69680

32. Phosphatidylserine syntase (n-C12:0) (PSSA120), EC 2.7.8.8
   CDP-1,2-didodecanoylglycerol + L-serine → CMP + H+ + phosphatidylserine (didodecanoyl, n-C12:0)  (cytoplasm)
   Genes: B723_RS22480 or B723_RS00030
   MetaNetX MNXR69812

33. Phosphatidylserine decarboxylase (n-C12:0) (PSD120), EC 4.1.1.65
   H+ + phosphatidylserine (didodecanoyl, n-C12:0) → CO2 + phosphatidylethanolamine (didodecanoyl, n-C12:0)  (cytoplasm)
   Genes: B723_RS08055
   MetaNetX MNXR84034

34. Lysophospholipase L1 (2-acylglycerophosphotidate, n-C12:0) (LPLIPAL1A120), EC 3.1.1.5
   1-acyl-sn-glycerol 3-phosphate(2-) + H2O → laurate + Glycerol 3-phosphate + H+  (cytoplasm)
   Genes: B723_RS29730 or B723_RS03340
   MetaNetX MNXR3269

35. glycerol-3-phosphate acyltransferase (C14:0) (G3PAT140), EC 2.3.1.15
   Glycerol 3-phosphate + Myristoyl-ACP (n-C14:0ACP) → 1-tetradecanoyl-sn-glycerol 3-phosphate + acyl carrier protein  (cytoplasm)
   Genes: B723_RS11240 or (B723_RS02150 and B723_RS28770)
   MetaNetX MNXR69065

36. 1-tetradecanoyl-sn-glycerol 3-phosphate O-acyltransferase (n-C14:0) (AGPAT140), EC 2.3.1.51
   1-tetradecanoyl-sn-glycerol 3-phosphate + Myristoyl-ACP (n-C14:0ACP) → acyl carrier protein + 1,2-ditetradecanoyl-sn-glycerol 3-phosphate  (cytoplasm)
   Genes: B723_RS05265 or B723_RS17945 or B723_RS14735 or B723_RS12155
   MetaNetX MNXR81582

37. Lysophospholipase L1 (2-acylglycerophosphotidate, n-C14:0) (LPLIPAL1A140), EC 3.1.1.5
   1-tetradecanoyl-sn-glycerol 3-phosphate + H2O → Glycerol 3-phosphate + H+ + tetradecanoate (n-C14:0)  (cytoplasm)
   Genes: B723_RS03340 or B723_RS29730
   MetaNetX MNXR3270

38. glycerol-3-phosphate acyltransferase (C14:1) (G3PAT141), EC 2.3.1.15
   Glycerol 3-phosphate + cis-tetradec-7-enoyl-[acyl-carrier protein] (n-C14:1) → 1-tetradec-7-enoyl-sn-glycerol 3-phosphate + acyl carrier protein  (cytoplasm)
   Genes: B723_RS11240 or (B723_RS28770 and B723_RS02150)
   MetaNetX MNXR69066

39. 1-tetradec-7-enoyl-sn-glycerol 3-phosphate O-acyltransferase (n-C14:1) (AGPAT141), EC 2.3.1.51
   1-tetradec-7-enoyl-sn-glycerol 3-phosphate + cis-tetradec-7-enoyl-[acyl-carrier protein] (n-C14:1) → acyl carrier protein + 1,2-ditetradec-7-enoyl-sn-glycerol 3-phosphate  (cytoplasm)
   Genes: B723_RS14735 or B723_RS12155 or B723_RS05265 or B723_RS17945
   MetaNetX MNXR68313

40. CDP-diacylglycerol synthetase (n-C14:1) (DASYN141), EC 2.7.7.41
   CTP + H+ + 1,2-ditetradec-7-enoyl-sn-glycerol 3-phosphate → CDP-1,2-ditetradec-7-enoylglycerol + Diphosphate  (cytoplasm)
   Genes: B723_RS11345 or B723_RS17940
   MetaNetX MNXR68649

41. Phosphatidylglycerol synthase (n-C14:1) (PGSA141), EC 2.7.8.5
   CDP-1,2-ditetradec-7-enoylglycerol + Glycerol 3-phosphate → CMP + H+ + Phosphatidylglycerophosphate (ditetradec-7-enoyl, n-C14:1)  (cytoplasm)
   Genes: B723_RS17950 or B723_RS19425
   MetaNetX MNXR69694

42. phosphatidylglycerol phosphate phosphatase (n-C14:1) (PGPP141), EC 3.1.3.27
   H2O + Phosphatidylglycerophosphate (ditetradec-7-enoyl, n-C14:1) → Phosphatidylglycerol (ditetradec-7-enoyl, n-C14:1) + phosphate  (cytoplasm)
   Genes: B723_RS01480
   MetaNetX MNXR94244

43. Phosphatidylserine syntase (n-C14:1) (PSSA141), EC 2.7.8.8
   CDP-1,2-ditetradec-7-enoylglycerol + L-serine → CMP + H+ + phosphatidylserine (ditetradec-7-enoyl, n-C14:1)  (cytoplasm)
   Genes: B723_RS22480 or B723_RS00030
   MetaNetX MNXR69814

44. Phosphatidylserine decarboxylase (n-C14:1) (PSD141), EC 4.1.1.65
   H+ + phosphatidylserine (ditetradec-7-enoyl, n-C14:1) → CO2 + phosphatidylethanolamine (ditetradec-7-enoyl, n-C14:1)  (cytoplasm)
   Genes: B723_RS08055
   MetaNetX MNXR94266

45. Lysophospholipase L1 (2-acylglycerophosphotidate, n-C14:1) (LPLIPAL1A141), EC 3.1.1.5
   1-tetradec-7-enoyl-sn-glycerol 3-phosphate + H2O → Glycerol 3-phosphate + H+ + tetradecenoate (n-C14:1)  (cytoplasm)
   Genes: B723_RS03340 or B723_RS29730
   MetaNetX MNXR69333

46. glycerol-3-phosphate acyltransferase (C16:0) (G3PAT160), EC 2.3.1.15
   Glycerol 3-phosphate + Palmitoyl-ACP (n-C16:0ACP) → 1-hexadecanoyl-sn-glycerol 3-phosphate + acyl carrier protein  (cytoplasm)
   Genes: B723_RS11240 or (B723_RS02150 and B723_RS28770)
   MetaNetX MNXR69067

47. palmitoyl-1-acylglycerol-3-phosphate O-acyltransferase (ACOAAGPAT160), EC 2.3.1.51
   1-hexadecanoyl-sn-glycerol 3-phosphate + Palmitoyl-CoA (n-C16:0CoA) → CoA + 1,2-dihexadecanoyl-sn-glycerol 3-phosphate  (cytoplasm)
   Genes: B723_RS14735 or B723_RS12155 or B723_RS05265 or B723_RS17945
   MetaNetX MNXR94332

48. CDP-diacylglycerol synthetase (n-C16:0) (DASYN160), EC 2.7.7.41
   CTP + H+ + 1,2-dihexadecanoyl-sn-glycerol 3-phosphate → CDP-1,2-dihexadecanoylglycerol + Diphosphate  (cytoplasm)
   Genes: B723_RS11345 or B723_RS17940
   MetaNetX MNXR82153

49. Phosphatidylglycerol synthase (n-C16:0) (PGSA160), EC 2.7.8.5
   CDP-1,2-dihexadecanoylglycerol + Glycerol 3-phosphate → CMP + H+ + Phosphatidylglycerophosphate (dihexadecanoyl, n-C16:0)  (cytoplasm)
   Genes: B723_RS17950 or B723_RS19425
   MetaNetX MNXR69695

50. phosphatidylglycerol phosphate phosphatase (n-C16:0) (PGPP160), EC 3.1.3.27
   H2O + Phosphatidylglycerophosphate (dihexadecanoyl, n-C16:0) → Phosphatidylglycerol (dihexadecanoyl, n-C16:0) + phosphate  (cytoplasm)
   Genes: B723_RS01480
   MetaNetX MNXR69683

51. Phosphatidylserine syntase (n-C16:0) (PSSA160), EC 2.7.8.8
   CDP-1,2-dihexadecanoylglycerol + L-serine → CMP + H+ + phosphatidylserine (dihexadecanoyl, n-C16:0)  (cytoplasm)
   Genes: B723_RS22480 or B723_RS00030
   MetaNetX MNXR69815

52. Phosphatidylserine decarboxylase (n-C16:0) (PSD160), EC 4.1.1.65
   H+ + phosphatidylserine (dihexadecanoyl, n-C16:0) → CO2 + phosphatidylethanolamine (dihexadecanoyl, n-C16:0)  (cytoplasm)
   Genes: B723_RS08055
   MetaNetX MNXR69804

53. 1-hexadecanoyl-sn-glycerol 3-phosphate O-acyltransferase (n-C16:0) (AGPAT160), EC 2.3.1.51
   1-hexadecanoyl-sn-glycerol 3-phosphate + Palmitoyl-ACP (n-C16:0ACP) → acyl carrier protein + 1,2-dihexadecanoyl-sn-glycerol 3-phosphate  (cytoplasm)
   Genes: B723_RS05265 or B723_RS17945 or B723_RS14735 or B723_RS12155
   MetaNetX MNXR81583

54. Lysophospholipase L1 (2-acylglycerophosphotidate, n-C16:0) (LPLIPAL1A160), EC 3.1.1.5
   1-hexadecanoyl-sn-glycerol 3-phosphate + H2O → Glycerol 3-phosphate + H+ + Hexadecanoate (n-C16:0)  (cytoplasm)
   Genes: B723_RS29730 or B723_RS03340
   MetaNetX MNXR69334

55. glycerol-3-phosphate acyltransferase (C16:1) (G3PAT161), EC 2.3.1.15
   Glycerol 3-phosphate + cis-hexadec-9-enoyl-[acyl-carrier protein] (n-C16:1) → 1-hexadec-9-enoyl-sn-glycerol 3-phosphate + acyl carrier protein  (cytoplasm)
   Genes: B723_RS11240 or (B723_RS02150 and B723_RS28770)
   MetaNetX MNXR82925

56. 1-hexadec-7-enoyl-sn-glycerol 3-phosphate O-acyltransferase (n-C16:1) (AGPAT161), EC 2.3.1.51
   1-hexadec-9-enoyl-sn-glycerol 3-phosphate + cis-hexadec-9-enoyl-[acyl-carrier protein] (n-C16:1) → acyl carrier protein + 1,2-dihexadec-9-enoyl-sn-glycerol 3-phosphate  (cytoplasm)
   Genes: B723_RS14735 or B723_RS12155 or B723_RS05265 or B723_RS17945
   MetaNetX MNXR81585

57. CDP-diacylglycerol synthetase (n-C16:1) (DASYN161), EC 2.7.7.41
   CTP + H+ + 1,2-dihexadec-9-enoyl-sn-glycerol 3-phosphate → CDP-1,2-dihexadec-9-enoylglycerol + Diphosphate  (cytoplasm)
   Genes: B723_RS11345 or B723_RS17940
   MetaNetX MNXR68652

58. Phosphatidylglycerol synthase (n-C16:1) (PGSA161), EC 2.7.8.5
   CDP-1,2-dihexadec-9-enoylglycerol + Glycerol 3-phosphate → CMP + H+ + Phosphatidylglycerophosphate (dihexadec-9-enoyl, n-C16:1)  (cytoplasm)
   Genes: B723_RS17950 or B723_RS19425
   MetaNetX MNXR69697

59. phosphatidylglycerol phosphate phosphatase (n-C16:1) (PGPP161), EC 3.1.3.27
   H2O + Phosphatidylglycerophosphate (dihexadec-9-enoyl, n-C16:1) → Phosphatidylglycerol (dihexadec-9-enoyl, n-C16:1) + phosphate  (cytoplasm)
   Genes: B723_RS01480
   MetaNetX MNXR69685

60. Phosphatidylserine syntase (n-C16:1) (PSSA161), EC 2.7.8.8
   CDP-1,2-dihexadec-9-enoylglycerol + L-serine → CMP + H+ + phosphatidylserine (dihexadec-9-enoyl, n-C16:1)  (cytoplasm)
   Genes: B723_RS00030 or B723_RS22480
   MetaNetX MNXR69816

61. Phosphatidylserine decarboxylase (n-C16:1) (PSD161), EC 4.1.1.65
   H+ + phosphatidylserine (dihexadec-9-enoyl, n-C16:1) → CO2 + phosphatidylethanolamine (dihexadec-9enoyl, n-C16:1)  (cytoplasm)
   Genes: B723_RS08055
   MetaNetX MNXR84036

62. Lysophospholipase L1 (2-acylglycerophosphotidate, n-C16:1) (LPLIPAL1A161), EC 3.1.1.5
   1-hexadec-9-enoyl-sn-glycerol 3-phosphate + H2O → Glycerol 3-phosphate + H+ + Hexadecenoate (n-C16:1)  (cytoplasm)
   Genes: B723_RS03340 or B723_RS29730
   MetaNetX MNXR80380

63. glycerol-3-phosphate acyltransferase (C18:0) (G3PAT180), EC 2.3.1.15
   Glycerol 3-phosphate + Octadecanoyl-ACP (n-C18:0ACP) → 1-octadecanoyl-sn-glycerol 3-phosphate + acyl carrier protein  (cytoplasm)
   Genes: B723_RS11240 or (B723_RS02150 and B723_RS28770)
   MetaNetX MNXR82926

64. stearoyl-1-acylglycerol-3-phosphate O-acyltransferase (ACOAAGPAT180), EC 2.3.1.51
   1-octadecanoyl-sn-glycerol 3-phosphate + Stearoyl-CoA (n-C18:0CoA) → CoA + 1,2-dioctadecanoyl-sn-glycerol 3-phosphate  (cytoplasm)
   Genes: B723_RS05265 or B723_RS17945 or B723_RS14735 or B723_RS12155
   MetaNetX MNXR94334

65. CDP-diacylglycerol synthetase (n-C18:0) (DASYN180), EC 2.7.7.41
   CTP + H+ + 1,2-dioctadecanoyl-sn-glycerol 3-phosphate → CDP-1,2-dioctadecanoylglycerol + Diphosphate  (cytoplasm)
   Genes: B723_RS17940 or B723_RS11345
   MetaNetX MNXR82154

66. Phosphatidylglycerol synthase (n-C18:0) (PGSA180), EC 2.7.8.5
   CDP-1,2-dioctadecanoylglycerol + Glycerol 3-phosphate → CMP + H+ + Phosphatidylglycerophosphate (dioctadecanoyl, n-C18:0)  (cytoplasm)
   Genes: B723_RS19425 or B723_RS17950
   MetaNetX MNXR69698

67. phosphatidylglycerol phosphate phosphatase (n-C18:0) (PGPP180), EC 3.1.3.27
   H2O + Phosphatidylglycerophosphate (dioctadecanoyl, n-C18:0) → Phosphatidylglycerol (dioctadecanoyl, n-C18:0) + phosphate  (cytoplasm)
   Genes: B723_RS01480
   MetaNetX MNXR69686

68. Phosphatidylserine syntase (n-C18:0) (PSSA180), EC 2.7.8.8
   CDP-1,2-dioctadecanoylglycerol + L-serine → CMP + H+ + phosphatidylserine (dioctadecanoyl, n-C18:0)  (cytoplasm)
   Genes: B723_RS00030 or B723_RS22480
   MetaNetX MNXR69817

69. Phosphatidylserine decarboxylase (n-C18:0) (PSD180), EC 4.1.1.65
   H+ + phosphatidylserine (dioctadecanoyl, n-C18:0) → CO2 + phosphatidylethanolamine (dioctadecanoyl, n-C18:0)  (cytoplasm)
   Genes: B723_RS08055
   MetaNetX MNXR69806

70. 1-octadecanoyl-sn-glycerol 3-phosphate O-acyltransferase (n-C18:0) (AGPAT180), EC 2.3.1.51
   1-octadecanoyl-sn-glycerol 3-phosphate + Octadecanoyl-ACP (n-C18:0ACP) → acyl carrier protein + 1,2-dioctadecanoyl-sn-glycerol 3-phosphate  (cytoplasm)
   Genes: B723_RS17945 or B723_RS05265 or B723_RS12155 or B723_RS14735
   MetaNetX MNXR81586

71. Lysophospholipase L1 (2-acylglycerophosphotidate, n-C18:0) (LPLIPAL1A180), EC 3.1.1.5
   1-octadecanoyl-sn-glycerol 3-phosphate + H2O → Glycerol 3-phosphate + H+ + octadecanoate (n-C18:0)  (cytoplasm)
   Genes: B723_RS29730 or B723_RS03340
   MetaNetX MNXR69336

72. glycerol-3-phosphate acyltransferase (C18:1) (G3PAT181), EC 2.3.1.15
   Glycerol 3-phosphate + cis-octadec-11-enoyl-[acyl-carrier protein] (n-C18:1) → 1-octadec-11-enoyl-sn-glycerol 3-phosphate + acyl carrier protein  (cytoplasm)
   Genes: B723_RS11240 or (B723_RS02150 and B723_RS28770)
   MetaNetX MNXR82928

73. 1-octadec-7-enoyl-sn-glycerol 3-phosphate O-acyltransferase (n-C18:1) (AGPAT181), EC 2.3.1.51
   1-octadec-11-enoyl-sn-glycerol 3-phosphate + cis-octadec-11-enoyl-[acyl-carrier protein] (n-C18:1) → acyl carrier protein + 1,2-dioctadec-11-enoyl-sn-glycerol 3-phosphate  (cytoplasm)
   Genes: B723_RS17945 or B723_RS05265 or B723_RS12155 or B723_RS14735
   MetaNetX MNXR81588

74. CDP-diacylglycerol synthetase (n-C18:1) (DASYN181), EC 2.7.7.41
   CTP + H+ + 1,2-dioctadec-11-enoyl-sn-glycerol 3-phosphate → CDP-1,2-dioctadec-11-enoylglycerol + Diphosphate  (cytoplasm)
   Genes: B723_RS11345 or B723_RS17940
   MetaNetX MNXR68654

75. Phosphatidylglycerol synthase (n-C18:1) (PGSA181), EC 2.7.8.5
   CDP-1,2-dioctadec-11-enoylglycerol + Glycerol 3-phosphate → CMP + H+ + Phosphatidylglycerophosphate (dioctadec-11-enoyl, n-C18:1)  (cytoplasm)
   Genes: B723_RS19425 or B723_RS17950
   MetaNetX MNXR69699

76. phosphatidylglycerol phosphate phosphatase (n-C18:1) (PGPP181), EC 3.1.3.27
   H2O + Phosphatidylglycerophosphate (dioctadec-11-enoyl, n-C18:1) → Phosphatidylglycerol (dioctadec-11-enoyl, n-C18:1) + phosphate  (cytoplasm)
   Genes: B723_RS01480
   MetaNetX MNXR69687

77. Phosphatidylserine syntase (n-C18:1) (PSSA181), EC 2.7.8.8
   CDP-1,2-dioctadec-11-enoylglycerol + L-serine → CMP + H+ + phosphatidylserine (dioctadec-11-enoyl, n-C18:1)  (cytoplasm)
   Genes: B723_RS22480 or B723_RS00030
   MetaNetX MNXR69818

78. Phosphatidylserine decarboxylase (n-C18:1) (PSD181), EC 4.1.1.65
   H+ + phosphatidylserine (dioctadec-11-enoyl, n-C18:1) → CO2 + phosphatidylethanolamine (dioctadec-11-enoyl, n-C18:1)  (cytoplasm)
   Genes: B723_RS08055
   MetaNetX MNXR69807

79. Lysophospholipase L1 (2-acylglycerophosphotidate, n-C18:1) (LPLIPAL1A181), EC 3.1.1.5
   1-octadec-11-enoyl-sn-glycerol 3-phosphate + H2O → Glycerol 3-phosphate + H+ + octadecenoate (n-C18:1)  (cytoplasm)
   Genes: B723_RS03340 or B723_RS29730
   MetaNetX MNXR69337

80. anteisopentadecanoyl-glycerol-3-phosphate O-acyltransferase (G3PATAI15), EC 2.3.1.15
   fa4coa,Anteiso-C15:0 CoA Anteisopentadecanoyl-CoA + Glycerol 3-phosphate + H+ → 1-anteisopentadecanoyl-sn-glycerol 3-phosphate (12-methyl-tetradecanoyl, anteiso-C15) + CoA  (cytoplasm)
   Genes: B723_RS11240 or (B723_RS28770 and B723_RS02150)
   MetaNetX MNXR28666

81. anteisopentadecanoyl-1-acylglycerol-3-phosphate O-acyltransferase (ACOAAGPATAI15), EC 2.3.1.51
   1-anteisopentadecanoyl-sn-glycerol 3-phosphate (12-methyl-tetradecanoyl, anteiso-C15) + fa4coa,Anteiso-C15:0 CoA Anteisopentadecanoyl-CoA → CoA + H+ + 1,2-dianteisopentadecanoyl-sn-glycerol 3-phosphate (12-methyl-tetradecanoyl, anteiso-C15)  (cytoplasm)
   Genes: B723_RS14735 or B723_RS12155 or B723_RS05265 or B723_RS17945
   MetaNetX MNXR28675

82. anteisopentadecanoyl-phosphatidate cytidylyltransferase (DASYNAI15), EC 2.7.7.41
   CTP + H+ + 1,2-dianteisopentadecanoyl-sn-glycerol 3-phosphate (12-methyl-tetradecanoyl, anteiso-C15) → CDP-1,2-dianteisopentadecanoylglycerol (12-methyl-tetradecanoyl, anteiso-C15) + Diphosphate  (cytoplasm)
   Genes: B723_RS17940 or B723_RS11345
   MetaNetX MNXR80505

83. anteisopentadecanoyl-CDPdiacylglycerolsn-glycerol-3-phosphate 3-phosphatidyltransferase (PGSAAI15), EC 2.7.8.5
   CDP-1,2-dianteisopentadecanoylglycerol (12-methyl-tetradecanoyl, anteiso-C15) + Glycerol 3-phosphate → CMP + H+ + Phosphatidylglycerophosphate (12-methyl-tetradecanoyl, anteiso-C15)  (cytoplasm)
   Genes: B723_RS17950 or B723_RS19425
   MetaNetX MNXR28720

84. anteisopentadecanoyl-Phosphatidylglycerophosphate phosphohydrolase (PGPPAI15), EC 3.1.3.27
   H2O + Phosphatidylglycerophosphate (12-methyl-tetradecanoyl, anteiso-C15) → Phosphatidylglycerol (12-methyl-tetradecanoyl, anteiso-C15) + phosphate  (cytoplasm)
   Genes: B723_RS01480
   MetaNetX MNXR28726

85. anteisopentadecanoyl-CDPdiacylglycerol-serine O-phosphatidyltransferase (PSSAAI15), EC 2.7.8.8
   CDP-1,2-dianteisopentadecanoylglycerol (12-methyl-tetradecanoyl, anteiso-C15) + L-serine → CMP + H+ + Phosphatidylserine (12-methyl-tetradecanoyl, anteiso-C15)  (cytoplasm)
   Genes: B723_RS22480 or B723_RS00030
   MetaNetX MNXR28687

86. anteisopentadecanoyl-phosphatidylserine decarboxylase (PSDAI15), EC 4.1.1.65
   H+ + Phosphatidylserine (12-methyl-tetradecanoyl, anteiso-C15) → CO2 + Phosphatidylethanolamine (12-methyl-tetradecanoyl, anteiso-C15)  (cytoplasm)
   Genes: B723_RS08055
   MetaNetX MNXR28693

87. anteisoheptadecanoyl-glycerol-3-phosphate O-acyltransferase (G3PATAI17), EC 2.3.1.15
   fa12coa,Anteiso-C17:0 CoA Anteisoheptadecanoyl-CoA + Glycerol 3-phosphate → 1-anteisoheptadecanoyl-sn-glycerol 3-phosphate (14-methyl-hexadecanoyl, anteiso-C17) + CoA  (cytoplasm)
   Genes: B723_RS11240 or (B723_RS28770 and B723_RS02150)
   MetaNetX MNXR28663

88. anteisoheptadecanoyl-1-acylglycerol-3-phosphate O-acyltransferase (ACOAAGPATAI17), EC 2.3.1.51
   1-anteisoheptadecanoyl-sn-glycerol 3-phosphate (14-methyl-hexadecanoyl, anteiso-C17) + fa12coa,Anteiso-C17:0 CoA Anteisoheptadecanoyl-CoA → CoA + 1,2-dianteisoheptadecanoyl-sn-glycerol 3-phosphate (14-methyl-hexadecanoyl, anteiso-C17)  (cytoplasm)
   Genes: B723_RS05265 or B723_RS17945 or B723_RS14735 or B723_RS12155
   MetaNetX MNXR28671

89. anteisoheptadecanoyl-phosphatidate cytidylyltransferase (DASYNAI17), EC 2.7.7.41
   CTP + H+ + 1,2-dianteisoheptadecanoyl-sn-glycerol 3-phosphate (14-methyl-hexadecanoyl, anteiso-C17) → CDP-1,2-dianteisoheptadecanoylglycerol (14-methyl-hexadecanoyl, anteiso-C17) + Diphosphate  (cytoplasm)
   Genes: B723_RS11345 or B723_RS17940
   MetaNetX MNXR80502

90. anteisoheptadecanoyl-CDPdiacylglycerolsn-glycerol-3-phosphate 3-phosphatidyltransferase (PGSAAI17), EC 2.7.8.5
   CDP-1,2-dianteisoheptadecanoylglycerol (14-methyl-hexadecanoyl, anteiso-C17) + Glycerol 3-phosphate → CMP + H+ + Phosphatidylglycerophosphate (14-methyl-hexadecanoyl, anteiso-C17)  (cytoplasm)
   Genes: B723_RS17950 or B723_RS19425
   MetaNetX MNXR28717

91. anteisoheptadecanoyl-Phosphatidylglycerophosphate phosphohydrolase (PGPPAI17), EC 3.1.3.27
   H2O + Phosphatidylglycerophosphate (14-methyl-hexadecanoyl, anteiso-C17) → Phosphatidylglycerol (14-methyl-hexadecanoyl, anteiso-C17) + phosphate  (cytoplasm)
   Genes: B723_RS01480
   MetaNetX MNXR28723